Vitamin B6 metabolism in Escherichia coli 2730350
Subsystem of AGORA2 Escherichia coli 2730350, a genome-scale metabolic model of Escherichia coli 2730350, version 2.01. It holds 14 reactions and 17 genes.

1. Erythrose 4-phosphate dehydrogenase, EC 1.2.1.72
   D-Erythrose 4-phosphate + H2O + NAD+ <-> 4-Phospho-D-erythronate + 2 H+ + NADH  (cytosol)
   Genes: 1116005.3.1424.peg

2. Erythronate 4-phosphate (4per) dehydrogenase, EC 1.1.1.290
   4-Phospho-D-erythronate + NAD+ <-> H+ + NADH + 2-Oxo-3-hydroxy-4-phosphobutanoate  (cytosol)
   Genes: 1116005.3.2320_3.peg

3. O-Phospho-4-hydroxy-L-threonine:2-oxoglutarate aminotransferase, EC 2.6.1.52
   L-glutamate + 2-Oxo-3-hydroxy-4-phosphobutanoate <-> 2-Oxoglutarate + O-Phospho-4-hydroxy-L-threonine  (cytosol)
   Genes: 1116005.3.917.peg

4. 4-Hydroxy-L-threonine synthase, EC 4.2.3.1
   H2O + O-Phospho-4-hydroxy-L-threonine -> 4-Hydroxy-L-threonine + phosphate  (cytosol)
   Genes: EC2730350_RS23160 or WP_000781063.1

5. NAD-dependent threonine 4-phosphate dehydrogenase, EC 1.1.1.262
   NAD+ + O-Phospho-4-hydroxy-L-threonine <-> 2-Amino-3-oxo-4-phosphonooxybutyrate + H+ + NADH  (cytosol)
   Genes: 1116005.3.36_6.peg

6. 4-hydroxythreonine-4-phosphate dehydrogenase, EC 1.1.1.262
   2-Amino-3-oxo-4-phosphonooxybutyrate + H+ -> 3-Amino-2-oxopropyl phosphate + CO2  (cytosol)
   Genes: EC2730350_RS00200

7. pyridoxine 5-phosphate synthase, EC 2.6.99.2
   3-Amino-2-oxopropyl phosphate + 1-deoxy-D-xylulose 5-phosphate -> 2 H2O + H+ + Pyridoxine 5-phosphate + phosphate  (cytosol)
   Genes: 1116005.3.2549.peg

8. Pyridoxine 5-Phosphate Oxidase, EC 1.4.3.5
   O2 + Pyridoxine 5-phosphate -> Hydrogen peroxide + Pyridoxal 5-phosphate  (cytosol)
   Genes: 1116005.3.1616.peg

9. pyridoxine 5-phosphate oxidase (anaerboic, EC 1.4.3.5
   NAD+ + Pyridoxine 5-phosphate -> H+ + NADH + Pyridoxal 5-phosphate  (cytosol)

10. 4-(phosphonooxy)threonine:NAD oxidoreductase
   NAD+ + O-Phospho-4-hydroxy-L-threonine <-> 3-Amino-2-oxopropyl phosphate + CO2 + NADH  (cytosol)
   Genes: EC2730350_RS00200

11. Pyridoxamine Kinase, EC 2.7.1.35
   ATP + Pyridoxamine -> ADP + H+ + Pyridoxamine 5-phosphate  (cytosol)
   Genes: (EC2730350_RS08240 or WP_001392131.1 or EC2730350_RS12265) or (EC2730350_RS23155 or WP_001393092.1)

12. Pyridoxamine 5-Phosphate Oxidase, EC 1.4.3.5
   H2O + O2 + Pyridoxamine 5-phosphate -> Hydrogen peroxide + Ammonium + Pyridoxal 5-phosphate  (cytosol)
   Genes: EC2730350_RS08250

13. Pyridoxal Kinase, EC 2.7.1.35
   ATP + Pyridoxal -> ADP + H+ + Pyridoxal 5-phosphate  (cytosol)
   Genes: 1116005.3.1614_11.peg or 1116005.3.2404_11.peg

14. Pyridoxine Kinase, EC 2.7.1.35
   ATP + Pyridoxine -> ADP + H+ + Pyridoxine 5-phosphate  (cytosol)
   Genes: (EC2730350_RS08240 or WP_001392131.1 or EC2730350_RS12265) or (WP_001393092.1 or EC2730350_RS23155)

Genes: EC2730350_RS23160, WP_000781063.1, EC2730350_RS00200, 1116005.3.1424.peg, 1116005.3.917.peg, 1116005.3.1616.peg, 1116005.3.2549.peg, 1116005.3.2320_3.peg, 1116005.3.36_6.peg, EC2730350_RS08250, EC2730350_RS08240, WP_001392131.1, EC2730350_RS12265, EC2730350_RS23155, WP_001393092.1, 1116005.3.1614_11.peg, 1116005.3.2404_11.peg